AGORA2 Escherichia coli O104 H4 str Ec12 0465: Glyoxylate and dicarboxylate metabolism
Organism: Escherichia coli O104 H4 str Ec12 0465
20 reactions and 41 genes.

- 2-Hydroxy-3-oxoadipate + CO2 ⇌ 2-Oxoglutarate + glyoxylate + H+ in the cytosol. 2-Hydroxy-3-oxoadipate glyoxylate-lyase (carboxylating), encoded by AK820_RS15550.
- 2 glyoxylate + H+ → 2-Hydroxy-3-oxopropanoate + CO2 in the cytosol. glyoxalate carboligase (EC 4.1.1.47), encoded by WP_001096878.1 or AK820_RS04285.
- 3-hydroxypyruvate ⇌ 2-Hydroxy-3-oxopropanoate in the cytosol. hydroxypyruvate isomerase (EC 5.3.1.22), encoded by WP_000943556.1 or AK820_RS17760 or AK820_RS04290.
- 2-Hydroxy-3-oxopropanoate + H+ + NADH → D-glycerate + NAD+ in the cytosol. tartronate semialdehyde reductase irreversible, encoded by (WP_000765839.1 or AK820_RS20315 or AK820_RS04295 or WP_001303675.1) or (AK820_RS20315 or WP_000765839.1 or WP_001303675.1 or AK820_RS04295).
- ATP + D-glycerate → D-Glycerate 2-phosphate + ADP + H+ in the cytosol. Glycerate Kinase (EC 2.7.1.165, 2.7.1.31), encoded by AK820_RS11535 or WP_000789751.1 or AK820_RS16230.
- 2-Hydroxy-3-oxopropanoate + H+ + NADPH ⇌ D-glycerate + NADP+ in the cytosol. tartronate semialdehyde reductase, NADP (EC 1.1.1.60), encoded by (AK820_RS20315 or WP_000765839.1 or WP_001303675.1 or AK820_RS04295) or (WP_001303675.1 or AK820_RS04295 or WP_000765839.1 or AK820_RS20315).
- glyoxylate + H2O + NAD+ → 2 H+ + NADH + oxalate(2-) in the cytosol. Glyoxylate Oxidase, encoded by WP_000183978.1 or WP_000115944.1 or WP_001075711.1 or WP_000153502.1.
- CoA + H+ + L-malate ⇌ Acetyl-CoA + glyoxylate + H2O in the cytosol. Glyoxylate synthase, reversible (EC 2.3.3.9), encoded by 1240778.3.3889_45.peg or 1240778.3.5054_44.peg.
- Formate + NAD+ → CO2 + NADH in the cytosol. Formate Dehydrogenase (EC 1.2.1.2), encoded by AK820_RS10455 or (AK820_RS10440 or AK820_RS10445) or AK820_RS10450 or AK820_RS10595 or (AK820_RS24795 or AK820_RS24790) or AK820_RS24780 or AK820_RS24785 or AK820_RS24800.
- glycolaldehyde + H2O + NAD+ ⇌ glycolate + 2 H+ + NADH in the cytosol. Glycolaldehyde dehydrogenase (EC 1.2.1.21), encoded by AK820_RS10145.
- glycolate + O2 → glyoxylate + Hydrogen peroxide in the cytosol. Glycolate oxidase (EC 1.1.3.15), encoded by WP_000026117.1 or (AK820_RS19545 and unknown gene).
- glycolate + Ubiquinone-8 → glyoxylate + Ubiquinol-8 in the cytosol. Glycolate oxidase (EC 1.1.3.15), encoded by AK820_RS19535 and AK820_RS19545 and AK820_RS19540.
- glycolate + Menaquinone 8 → glyoxylate + Menaquinol 8 in the cytosol. Glycolate oxidase (EC 1.1.3.15), encoded by AK820_RS19540 and AK820_RS19545 and AK820_RS19535.
- 2-Demethylmenaquinone 8 + glycolate → 2-Demethylmenaquinol 8 + glyoxylate in the cytosol. Glycolate oxidase (EC 1.1.3.15), encoded by AK820_RS19540 and AK820_RS19535 and AK820_RS19545.
- H+ + (S)-lactaldehyde + NADH ⇌ (S)-propane-1,2-diol + NAD+ in the cytosol. lacaldehyde reductase (S-propane-1,2-diol forming) (EC 1.1.1.77), encoded by (AK820_RS18095 or WP_000013588.1) or (AK820_RS18095 or WP_000013588.1).
- 2-phosphonatoglycolate(3-) + H2O → glycolate + phosphate in the cytosol. Phosphoglycolate Phosphatase (EC 3.1.3.18), encoded by AK820_RS21560 or WP_000032688.1.
- H+ + L-tartrate → CO2 + D-glycerate in the cytosol. (R,R)-tartrate carboxy-lyase (D-glycerate-forming), irreversible, encoded by AK820_RS12660 and AK820_RS12660.
- L-tartrate → H2O + Oxaloacetate in the cytosol. L(+)-tartrate dehydratase (EC 4.2.1.32), encoded by AK820_RS19990 or AK820_RS19985.
- NAD+ + L-tartrate ⇌ H+ + NADH + Oxaloglycolate in the cytosol. tartrate dehydrogenase (EC 1.1.1.93), encoded by (AK820_RS12660 and AK820_RS12660) or AK820_RS12660.
- NAD+ + meso-Tartrate ⇌ H+ + NADH + Oxaloglycolate in the cytosol. meso-Tartaric acid:NAD+ oxidoreductase (EC 1.1.1.93), encoded by (AK820_RS12660 and AK820_RS12660) or AK820_RS12660.

Genes: AK820_RS15550, AK820_RS10455, AK820_RS10440, AK820_RS10445, AK820_RS10450, AK820_RS10595, AK820_RS24795, AK820_RS24790, AK820_RS24780, AK820_RS24785, AK820_RS24800, AK820_RS10145, WP_001096878.1, AK820_RS04285, WP_000183978.1, WP_000115944.1, WP_001075711.1, WP_000153502.1, 1240778.3.3889_45.peg, 1240778.3.5054_44.peg, AK820_RS11535, WP_000789751.1, AK820_RS16230, WP_000026117.1, AK820_RS19545, AK820_RS19535, AK820_RS19540, WP_000943556.1, AK820_RS17760, AK820_RS04290, AK820_RS18095, WP_000013588.1, AK820_RS21560, WP_000032688.1, AK820_RS12660, AK820_RS19990, AK820_RS19985, WP_000765839.1, AK820_RS20315, AK820_RS04295, WP_001303675.1